One subsystem of Generated by homology with MetaCyc database (JunGeng/Microbiota-D3), a genome-scale metabolic model of Fusobacterium mortiferum ATCC 9817: 4 reactions and 4 genes.

- (R)-3-Hydroxydecanoyl-[acyl-carrier protein] -> O-(S-2E-decenoylpantetheine-4'-phosphoryl)-L-serine residue + H2O in the system. (R)3-hydroxydecenoyl-[acp]-[acyl-carrier protein]hydro-lyase (trans-Delta2-decenoyl-[acyl-carrier-protein]-forming);(R)-3-hydroxydecanoyl-[acp] dehydratase;(3R)-3-hydroxydecanoyl-[acyl-carrier protein] dehydratase;3-hydroxydecanoyl-[acp] dehydrase;(3R)-3-hydroxydecanoyl-[acp] dehydratase;3-hydroxydecanoyl-[acyl-carrier-protein] dehydratase (EC 2.3.1.86, 2.3.1.85, 4.2.1.59), encoded by fabZ [WP_005886669.1].
- O-(S-2E-decenoylpantetheine-4'-phosphoryl)-L-serine residue <-> Cis-delta-3-decenoyl-ACPs in the system. trans-2-decenoyl-ACP isomerase;(2E)-dec-2-enoyl-[acp] isomerase;trans-2-decenoyl-[acyl-carrier-protein] isomerase;trans-2-decenoyl-[acyl-carrier protein] isomerase (EC 5.3.3.14), encoded by C4N19_RS04935 [WP_005883703.1] or C4N19_RS06370 [WP_005884178.1]. Rhea 23571; KEGG R07639.
- NADPH + H+ + O-[S-3-oxo-(5Z-dodecenoylpantetheine)-4'-phosphoryl]-L-serine residue -> NADP+ + O-[S-(3R)-hydroxy-(5Z)-dodecenoylpantetheine-4'-phosphoryl]-L-serine residue in the system. 3-oxo-cis-Delta5-dodecenoyl-[acp] reductase (EC 1.1.1.100), encoded by fabG [WP_005885562.1].
- O-[S-(3R)-hydroxy-(5Z)-dodecenoylpantetheine-4'-phosphoryl]-L-serine residue -> O-[S-(2E,5Z-dodecadienoylpantetheine)-4'-phosphoryl]-L-serine residue + H2O in the system. 3-hydroxy cis Delta5-dodecenoyl-[acp] dehydratase (EC 4.2.1.59), encoded by fabZ [WP_005886669.1].

Subsystem: (5Z)-dodecenoate biosynthesis I